glycogen biosynthesis III (from alpha-maltose 1-phosphate) in an organism or community that the file does not name
Subsystem of output_orthofinder_from_UTI89 (PaulineGHG/aucomana), a genome-scale metabolic model of an organism or community that the file does not name. It holds 4 reactions and 4 genes.

- α-D-glucopyranose 1-phosphate <-> D-glucopyranose 6-phosphate in the cytosol. phosphoglucomutase, encoded by ECIAI1_0667.
- ADP-α-D-glucose + D-glucopyranose 6-phosphate -> α,α-trehalose 6-phosphate + ADP + H+ in the cytosol. trehalose-6-phosphate synthase, encoded by ECIAI1_1981.
- α,α-trehalose 6-phosphate + H2O -> α,α-trehalose + phosphate in the cytosol. trehalose phosphatase, encoded by ECIAI1_1982.
- a (1→4)-α-D-glucan -> a GlgE-glycogen in the cytosol. 1,4-alpha-glucan branching enzyme, encoded by ECIAI1_3578.